ethylene biosynthesis V (engineered) in Pseudomonas putida KT2440
Subsystem of RA11 (SystemsBioinformatics/pub-data), a genome-scale metabolic model of Pseudomonas putida KT2440. It holds 7 reactions and 8 genes.

1. 2,3-bisphosphoglycerate-independent phosphoglycerate mutase;cofactor-independent phosphoglycerate mutase;2,3-bisphosphoglycerate-dependent phosphoglycerate mutase (3PGAREARR-RXN), EC 5.4.2.12
   2-phospho-D-glycerate ⇌ 3-phospho-D-glycerate  (system)
   Genes: PP_5056

2. enolase;phosphoglycerate enolase;phosphopyruvate hydratase (2PGADEHYDRAT-RXN), EC 4.2.1.11
   2-phospho-D-glycerate ⇌ phosphoenolpyruvate + H2O  (system)
   Genes: PP_1612

3. phosphoenolpyruvate carboxylase (PEPCARBOX-RXN), EC 4.1.1.31
   hydrogencarbonate + phosphoenolpyruvate → oxaloacetate + phosphate  (system)
   Genes: PP_1505

4. citrate synthase; (CITSYN-RXN), EC 2.3.3.16, 2.3.3.1
   acetyl-CoA + oxaloacetate + H2O → citrate + coenzyme A + H+  (system)
   Genes: PP_4194

5. aconitase;citrate hydro-lyase (cis-aconitate-forming);aconitate hydratase;citrate dehydratase;Cytoplasmic aconitate hydratase (ACONITATEDEHYDR-RXN)
   citrate ⇌ cis-aconitate + H2O  (system)
   Genes: PP_2112 or PP_2336 or PP_2339

6. aconitate hydratase;D-threo-isocitrate hydro-lyase (cis-aconitate-forming);aconitase (ACONITATEHYDR-RXN)
   cis-aconitate + H2O ⇌ D-threo-isocitrate  (system)
   Genes: PP_2112 or PP_2336 or PP_2339

7. isocitrate dehydrogenase;NADP-dependent isocitrate dehydrogenase;NADP+-dependent isocitrate dehydrogenase (ISOCITDEH-RXN), EC 1.1.1.42
   NADP+ + D-threo-isocitrate ⇌ 2-oxoglutarate + CO2 + NADPH  (system)
   Genes: PP_4012

Genes: PP_4194, PP_5056, PP_4012, PP_1505, PP_1612, PP_2112, PP_2336, PP_2339